L_lactis_fbc_delGLUSx_delGLUSy (behzadk/ParaGEM), a genome-scale metabolic model of an organism or community that the file does not name: subsystems with one or two reactions
The model file names no subsystems; reactions are grouped by the subsystem or pathway that their identifiers have in BiGG, VMH, KEGG or MetaCyc, so a group may be only a fragment of its pathway.

Ubiquinone and other terpenoid-quinone biosynthesis
- 2-Oxoglutarate + H+ + Isochorismate => 2-Succinyl-6-hydroxy-2,4-cyclohexadiene-1-carboxylate + CO2 + Pyruvate in the cytosol. 2 succinyl 6 hydroxy 2 4 cyclohexadiene 1 carboxylate synthase (EC 2.2.1.9, 2.5.1.64, 4.1.1.71), encoded by AAK04829_1.

Aromatic Compounds Degradation, B Ketoadipate pathway
- Succinyl-CoA + 3-Oxoadipate => 3-Oxoadipyl-CoA + Succinate in the cytosol. 3-oxoadipate CoA-transferase (EC 2.8.3.6), no gene assigned.

Benzoate degradation
- CoA + 3-Oxoadipyl-CoA => Acetyl-CoA + Succinyl-CoA in the cytosol. 3-oxoadipyl-CoA thiolase (EC 2.3.1.174), encoded by AAK05669_1.

Carbohydrate Metabolism
- (S)-2-Acetolactate + H+ => CO2 + R Acetoin in the cytosol. Acetolactate decarboxylase (EC 4.1.1.5), encoded by AAK05326_1.

Vitamins & Cofactor Biosynthesis
- Acyl carrier protein + H2O => Apoprotein + H+ + Pantetheine 4'-phosphate in the cytosol. [acyl-carrier-protein] phosphodiesterase (EC 3.1.4.14), encoded by AAK04479_1.

Pyruvate Met
- Acetyl phosphate + H2O => Acetate + H+ + Phosphate in the cytosol. Acylphosphatase (2) (EC 3.6.1.7), encoded by AAK04704_1.

Nucleotides
- DAMP + DATP <=> 2 DADP in the cytosol. Adenylate kinase (d form), encoded by AAK06175_1.

Purine metabolism (De novo)
- 5-amino-1-(5-phospho-D-ribosyl)imidazole + ATP + CO2 + H2O => 5-amino-1-(5-phospho-D-ribosyl)imidazole-4-carboxylate + ADP + 2 H+ + Phosphate in the cytosol. Phosphoribosylaminoimidazole carboxylase  ATP dependent, encoded by AAK05609_1 and AAK05610_1.

IMP Biosynthesis
- 5-amino-1-(5-phospho-D-ribosyl)imidazole + CO2 <=> 5-amino-1-(5-phospho-D-ribosyl)imidazole-4-carboxylate + H+ in the cytosol. Phosphoribosylaminoimidazole carboxylase (EC 4.1.1.21), no gene assigned.

Redox Metabolism
- Formaldehyde + H2O + NAD+ => Formate + 2 H+ + NADH in the cytosol. Aldehyde dehydrogenase  formaldehyde  NAD (EC 1.2.1.46), encoded by AAK05647_1.

Starch metabolism
- 199 H2O + Amylose (n=300 repeat units, alpha-1,4-glc) => 100 D-Glucose + 100 Maltose in the extracellular space. Amylose hydrolysis by alpha-1,4-amylase, encoded by AAK05777_1.

Phenylalanine, tyrosine and tryptophan biosynthesis
- Chorismate + Ammonium => Anthranilate + H+ + H2O + Pyruvate in the cytosol. Anthranilate synthase 2 (EC 4.1.3.27), encoded by AAK05567_1 and AAK05568_1.

Sulfur metabolism
- Adenosine 5'-phosphosulfate + Reduced thioredoxin => AMP + 2 H+ + Sulfite + Oxidized thioredoxin in the cytosol. Adenosine 5'-phosphosulfate reductase; (EC 1.8.4.10), no gene assigned.

ARG transport
- Ornithine [cytosol] + L-Arginine [extracellular space] <=> L-Arginine [cytosol] + Ornithine [extracellular space]. Arginine/ornithine antiporter, encoded by AAK06133_1.

Alternate Carbon and Nitrogen source, Amines and Polyamines Metabolism
- Betaine aldehyde + H2O + NADP+ => Glycine betaine + 2 H+ + NADPH in the cytosol. Betaine-aldehyde dehydrogenase (EC 1.2.1.8), no gene assigned.

Nitrogen metabolism
- ATP + CO2 + Ammonium <=> ADP + Carbamoyl phosphate + 2 H+ in the cytosol. Carbamate kinase (EC 2.7.2.2), encoded by AAK06131_1 or AAK06132_1.
- 3 Menaquinol 8 [cytosol] + 2 H+ [periplasm] + Nitrite [periplasm] => 3 Menaquinone 8 [cytosol] + 2 H2O [periplasm] + Ammonium [periplasm]. Nitrite Reductase (Menaquinole-8, periplasm), no gene assigned.

Other Amino Acid Metabolism
- Choline + NAD+ => Betaine aldehyde + H+ + NADH in the cytosol. Choline dehydrogenase (EC 1.1.1.1), encoded by AAK06253_1.
- D-Alanine + H2O + O2 => Hydrogen peroxide + Ammonium + Pyruvate in the cytosol. D amino acid oxidase (EC 1.4.3.3), encoded by AAK05971_1.

Purine metabolism
- ATP + Deoxyadenosine => ADP + DAMP + H+ in the cytosol. Deoxyadenosine kinase (EC 2.7.1.76), encoded by AAK04593_1.
- ATP + IDP => ADP + ITP in the cytosol. Nucleoside diphosphate kinase  ATPIDP (EC 2.7.4.6), no gene assigned.

Glycerolipid metabolism
- ATP + Dihydroxyacetone => ADP + Dihydroxyacetone phosphate + H+ in the cytosol. Dihydroxyacetone kinase (EC 2.7.1.29), encoded by AAK04346_1 or AAK05285_1.

Folate biosynthesis
- Dihydroneopterin => Glycolaldehyde + 2 Amino 4 hydroxy 6 hydroxymethyl 7 8 dihydropteridine in the cytosol. Dihydroneopterin aldolase, encoded by AAK05251_1.
- 4-Aminobenzoate + 2 Amino 4 hydroxy 6 hydroxymethyl 7 8 dihydropteridine => Dihydropteroate + H2O in the cytosol. Dihydropteroate synthase, encoded by AAK05253_1.

Riboflavin metabolism
- GTP + 3 H2O => Formate + 2 H+ + Diphosphate + 2 5 Diamino 6 hydroxy 4 5 phosphoribosylamino pyrimidine in the cytosol. GTP cyclohydrolase II, encoded by AAK05093_1.
- H+ + H2O + 2 5 Diamino 6 hydroxy 4 5 phosphoribosylamino pyrimidine => 5-Amino-6-(5'-phosphoribosylamino)uracil + Ammonium in the cytosol. Diaminohydroxyphosphoribosylaminopyrimidine deaminase, encoded by AAK05091_1.

Polyprenyl Metabolism
- Farnesyl diphosphate + 7 Isopentenyl diphosphate => 7 Diphosphate + All trans Decaprenyl diphosphate in the cytosol. Decaprenyl synthase (EC 2.5.1.91), no gene assigned.
- Isopentenyl diphosphate + All trans Decaprenyl diphosphate => Diphosphate + Undecaprenyl diphosphate in the cytosol. Undecaprenyl-diphosphate synthase, encoded by AAK06228_1.

Fatty Acid Degradation
- ATP + CoA + Tetradecanoate (n-C14:0) => AMP + Diphosphate + Tetradecanoyl-CoA (n-C14:0CoA) in the cytosol. Fatty acid  CoA ligase  tetradecanoate, encoded by AAK05880_1.
- ATP + CoA + Octadecanoate (n-C18:0) => AMP + Diphosphate + Stearyl CoA n C180CoA in the cytosol. Fatty acid  CoA ligase  octadecanoate (EC 6.2.1.3), encoded by AAK05880_1.

Fatty acid activation
- ATP + CoA + Hexadecanoate (n-C16:0) => AMP + Palmitoyl-CoA (n-C16:0CoA) + Diphosphate in the cytosol. Fatty acid  CoA ligase  hexadecanoate (EC 6.2.1.3), encoded by AAK05880_1.

Fatty Acid Metabolism
- ATP + 9 CoA + 7 FAD + 8 H2O + 8 NAD+ + Octadecenoate (n-C18:1) => 9 Acetyl-CoA + AMP + 7 FADH2 + 8 H+ + 8 NADH + Diphosphate in the cytosol. FAO10, no gene assigned.
- H2O + Phosphatidyl 1D myo inositol => 1,2-Diacyl-sn-glycerol (dihexadecanoyl, n-C16:0) + H+ + 1D-myo-Inositol 1-phosphate in the cytosol. PLCD, no gene assigned.

Fructose and mannose metabolism
- D-Fructose 1-phosphate <=> Dihydroxyacetone phosphate + D-Glyceraldehyde in the cytosol. D Fructose 1 phosphate D glyceraldehyde 3 phosphate lyase (EC 4.1.2.13), encoded by AAK06007_1.
- NAD+ + D-Sorbitol => D-Fructose + H+ + NADH in the cytosol. D sorbitol dehydrogenase  D fructose producing (EC 1.1.1.15), encoded by AAK05647_1.

Phosphate and sulfur
- Methanesulfonate + O2 + Flavin mononucleotide reduced => Formaldehyde + FMN + H+ + H2O + Sulfite in the cytosol. FmnRD dependent monooxygenase  methanesulfonate, no gene assigned.

Teichoic acid biosynthesis
- CTP + Glycerol 3-phosphate + H+ => Diphosphate + CDPglycerol in the cytosol. Glycerol-3-phosphate cytidylyltransferase (EC 2.7.7.39), encoded by AAK04316_1.

Glycine, serine and threonine metabolism
- Glycine + H+ + Lipoylprotein => CO2 + S Aminomethyldihydrolipoylprotein in the cytosol. Glycine-cleavage complex (EC 1.4.4.2), no gene assigned.

One carbon pool by folate
- 5,6,7,8-Tetrahydrofolate + S Aminomethyldihydrolipoylprotein => 5,10-Methylenetetrahydrofolate + Ammonium + Dihydrolipolprotein in the cytosol. Glycine cleavage complex (EC 2.1.2.10), no gene assigned.

Glutamate metabolism
- ATP + L-Glutamate + Ammonium => ADP + L-Glutamine + H+ + Phosphate in the cytosol. Glutamine synthetase (EC 6.3.1.2), encoded by AAK06298_1.
- L-Glutamate + H+ => 4-Aminobutanoate + CO2 in the cytosol. Glutamate Decarboxylase (EC 4.1.1.15), encoded by AAK05388_1.

Putative Transporters
- 4-Aminobutanoate [cytosol] + L-Glutamate [extracellular space] <=> L-Glutamate [cytosol] + 4-Aminobutanoate [extracellular space]. 4-aminobutyrate/glutamate antiport, encoded by AAK05389_1.

Glyoxylate Metabolism
- ATP + (R)-Glycerate => 3-Phospho-D-glycerate + ADP + H+ in the cytosol. Glycerate kinase (EC 2.7.1.31), encoded by AAK04954_1.

Glycogen Metabolism
- 1124 H2O + Glycogen (n=1500 repeat units) (glc alpha 1,4/6 glc) => 750 D-Glucose + 375 Maltose in the extracellular space. Glycogen hydrolysis by samylases, encoded by AAK05777_1.

Glyoxylate and dicarboxylate metabolism
- Glycine + H2O + O2 => Glyoxylate + Hydrogen peroxide + Ammonium in the cytosol. Glycine oxidase (EC 1.4.3.19, 1.4.3.3), encoded by AAK05971_1.

Glutathione metabolism
- 2 Reduced glutathione + Hydrogen peroxide => Oxidized glutathione + 2 H2O in the cytosol. Glutathione peridoxase (EC 1.11.1.9), encoded by AAK05462_1.

Central Metabolism
- Butanoyl-CoA <=> Isobutyryl-CoA in the cytosol. Isobutyryl-CoA mutase (EC 5.4.99.13), no gene assigned.
- Myo-Inositol + NAD+ => H+ + NADH + 2-Inosose in the cytosol. Inositol 2-dehydrogenase (EC 1.1.1.18), encoded by AAK05652_1.

ATP-driven transport
- ATP [cytosol] + H2O [cytosol] + L-Lysine [extracellular space] => ADP [cytosol] + H+ [cytosol] + L-Lysine [cytosol] + Phosphate [cytosol]. L-lysine transport via ABC system (EC 3.6.3.21), encoded by AAK06291_1.

Nicotinate and nicotinamide metabolism
- H+ + Nicotinate + 5-Phospho-alpha-D-ribose 1-diphosphate => Nicotinate D-ribonucleotide + Diphosphate in the cytosol. NAPRTase (EC 2.4.2.11), encoded by AAK05198_1.

Biomass and maintenance functions
- ATP + H2O => ADP + H+ + Phosphate in the cytosol. Nucleoside-triphosphatase (ATP) (EC 3.6.4.9), encoded by AAK04119_1 or AAK05052_1 or AAK06024_1.
- ATP + H2O => ADP + H+ + Phosphate in the cytosol. ATP maintenance requirement (EC 3.6.1.15, 3.6.1.3, 3.6.1.5), spontaneous (no gene).

Nitrite metabolism
- Nitrate + Reduced thioredoxin => H2O + Nitrite + Oxidized thioredoxin in the cytosol. NTRARz, encoded by AAK04435_1.

Valine, leucine and isoleucine degradation
- (S)-3-Methyl-2-oxopentanoate + CoA + NAD+ => CO2 + NADH + 2-Methylbutanoyl-CoA in the cytosol. 2-oxoisovalerate dehydrogenase (acylating; 3-methyl-2-oxopentanoate) (EC 1.2.1.25), no gene assigned.

TCA cycle
- ATP + Bicarbonate + Pyruvate => ADP + H+ + Oxaloacetate + Phosphate in the cytosol. Pyruvate carboxylase (EC 6.4.1.1), encoded by AAK04767_1.
- NAD+ + Dihydrolipoamide => H+ + NADH + Lipoamide in the cytosol. Pyruvate dehydrogenase (dihydrolipoamide dehydrogenase) reversible (EC 1.8.1.4), encoded by AAK04157_1 or AAK06150_1.

Gluconeogenesis
- H+ + Pyruvate + Lipoamide => CO2 + S-Acetyldihydrolipoamide in the cytosol. Pyruvate dehydrogenase (lipoamide) (EC 1.2.4.1), encoded by AAK06150_1.
- CoA + S-Acetyldihydrolipoamide <=> Acetyl-CoA + Dihydrolipoamide in the cytosol. Pyruvate dehydrogenase (dihydrolipoamide) reversible (EC 2.3.1.12), no gene assigned.

Pyridoxine Metabolism
- 2 Hydrogen peroxide + Pyridoxamine => 2 H2O + Ammonium + 0.5 O2 + Pyridoxal in the cytosol. Pyridoxal oxidase (EC 1.4.3.5), no gene assigned.

Secondary transporters
- H+ [extracellular space] + D-Sorbitol [extracellular space] => H+ [cytosol] + D-Sorbitol [cytosol]. D sorbitol transport in via proton symport, encoded by AAK05604_1.

Glycogen and sucrose metabolism
- H2O + Sucrose 6-phosphate => Phosphate + Sucrose in the cytosol. Sucrose-phosphate phosphatase (EC 3.1.3.24), no gene assigned.

Alanine, aspartate and glutamate metabolism
- Pyruvate + L-Serine <=> L-Alanine + Hydroxypyruvate in the cytosol. Serine-pyruvate aminotransferase (EC 2.6.1.51), encoded by AAK04588_1.

Oxidoreduction of electron transfer metabolites
- H+ + NADPH + Succinyl-CoA <=> CoA + NADP+ + Succinic semialdehyde in the cytosol. Succinyl-coA reductase (NADPH) (EC 1.2.1.76), no gene assigned.

Lipopolysaccharide biosynthesis
- DTDP-L-rhamnose + NADP+ <=> DTDP-4-dehydro-6-deoxy-L-mannose + H+ + NADPH in the cytosol. DTDP-4-dehydrorhamnose reductase (EC 1.1.1.133), encoded by AAK04297_1.

Glycine, serine, alanine, and threonine metabolism
- L-Allo-threonine => Acetaldehyde + Glycine in the cytosol. L-allo-Threonine Aldolase (EC 4.1.2.5), encoded by AAK04699_1.
- L-Threonine => Acetaldehyde + Glycine in the cytosol. Threonine aldolase (EC 4.1.2.5), encoded by AAK04699_1.

Thiamine metabolism
- H2O + Thiamin => 4-Amino-5-hydroxymethyl-2-methylpyrimidine + 4-Methyl-5-(2-hydroxyethyl)-thiazole + H+ in the cytosol. Thiaminase (EC 3.5.99.2), encoded by AAK05877_1.

Tryptophan metabolism
- 2-Oxoglutarate + L-Tryptophan <=> L-Glutamate + Indolepyruvate in the cytosol. Tryptophan transaminase (EC 2.6.1.27), encoded by AAK05937_1 or AAK06130_1.

Aminosugar metabolism
- H2O + UDP-N-acetyl-D-glucosamine => N-Acetyl-D-mannosamine + H+ + UDP in the cytosol. UDP-N-acetyl-D-glucosamine 2-epimerase (Hydrolysis) (EC 5.1.3.7), encoded by AAK05364_1.